YL58 (AGStecher/OMM12-Resource): sucrose degradation V (sucrose alpha-glucosidase)
Organism: Blautia producta
11 reactions and 7 genes.

- H2O + Sucrose → D-Glucose + D-Fructose in the cytosol. sucrose glucohydrolase (EC 3.2.1.26, 3.2.1.48), encoded by QQQ91597_1 or QQQ92184_1 or QQQ92399_1 or QQQ94235_1.
- ATP + D-Fructose → H+ + ADP + D-fructose-1-phosphate in the cytosol. ATP:D-fructose 1-phosphotransferase (EC 2.7.1.3), no gene assigned.
- D-fructose-1-phosphate ⇌ Glycerone-phosphate + D-Glyceraldehyde in the cytosol. D-Fructose 1-phosphate D-glyceraldehyde-3-phosphate-lyase (EC 4.1.2.13, 4.1.2.7), encoded by QQQ93508_1 or QQQ93660_1.
- Glyceraldehyde3-phosphate ⇌ Glycerone-phosphate in the cytosol. D-glyceraldehyde-3-phosphate aldose-ketose-isomerase (EC 5.3.1.1), encoded by QQQ92542_1.
- D-fructose-1,6-bisphosphate ⇌ Glycerone-phosphate + Glyceraldehyde3-phosphate in the cytosol. D-fructose-1,6-bisphosphate D-glyceraldehyde-3-phosphate-lyase (glycerone-phosphate-forming) (EC 4.1.2.13, 4.1.2.7), encoded by QQQ93508_1 or QQQ93660_1.
- Sedoheptulose 1,7-bisphosphate ⇌ Glycerone-phosphate + D-Erythrose4-phosphate in the cytosol. Sedoheptulose 1,7-bisphosphate D-glyceraldehyde-3-phosphate-lyase (EC 4.1.2.13, 4.1.2.7), encoded by QQQ93508_1 or QQQ93660_1.
- 1,6-di-O-phosphonato-beta-D-fructofuranose ⇌ Glycerone-phosphate + Glyceraldehyde3-phosphate in the cytosol. beta-D-fructose-1,6-bisphosphate D-glyceraldehyde-3-phosphate-lyase (glycerone-phosphate-forming) (EC 4.1.2.13, 4.1.2.7), encoded by QQQ93508_1 or QQQ93660_1.
- ATP + D-Glyceraldehyde → H+ + ADP + Glyceraldehyde3-phosphate in the cytosol. ATP:D-glyceraldehyde 3-phosphotransferase (EC 2.7.1.28), no gene assigned.
- ATP + Volemulose → ADP + Sedoheptulose 1-phosphate in the cytosol. ATP:sedoheptulose 1-phosphotransferase (EC 2.7.1.3), no gene assigned.
- H2O + Sucrose → ALPHA-D-GLUCOSE + FRUCTOSE in the cytosol. sucrose alpha-glucohydrolase (EC 3.2.1.26, 3.2.1.48), encoded by QQQ91597_1 or QQQ92184_1 or QQQ92399_1.
- ATP + beta-D-Sedoheptulose → ADP + Sedoheptulose 1-phosphate in the cytosol. ATP:sedoheptulose 1-phosphotransferase (EC 2.7.1.3), no gene assigned.